One subsystem of 170 (SBRG/bigg_models), a genome-scale metabolic model of an organism or community that the file does not name: 50 reactions and 92 genes.

reaction | equation | compartment | EC | gene rule | PMID
ATP synthase (four protons for one ATP) (periplasm) | ADP [cytosol] + 4 H+ [periplasm] + Phosphate [cytosol] ⇌ 3 H+ [cytosol] + H2O [cytosol] + ATP [cytosol] | several | 3.6.3.14 | ((Y75_p3432 and Y75_p3431 and Y75_p3430) and (Y75_p3437 and Y75_p3436 and Y75_p3435 and Y75_p3434 and Y75_p3433) and Y75_p3429) or ((Y75_p3432 and Y75_p3431 and Y75_p3430) and (Y75_p3437 and Y75_p3436 and Y75_p3435 and Y75_p3434 and Y75_p3433)) | -
Gamma-butyrobetainyl-CoA: carnitine CoA transferase | L-Carnitine + gamma-butyrobetainyl-CoA ⇌ L-Carnitinyl-CoA + gamma-butyrobetaine | cytosol | 2.8.3.21 | Y75_p0038 | -
Carnitine-CoA racemase | L-Carnitinyl-CoA ⇌ D-carnitinyl-CoA | cytosol | 5.1.1 | Y75_p0036 | -
Crotonobetainyl-CoA: carnitine CoA transferase | L-Carnitine + crotonobetainyl-CoA ⇌ crotonobetaine + L-Carnitinyl-CoA | cytosol | 2.8.3.21 | Y75_p0038 | -
Carnityl-CoA dehydratse | L-Carnitinyl-CoA ⇌ H2O + crotonobetainyl-CoA | cytosol | 4.2.1.149 | Y75_p0036 | -
Crotonobetaine-CoA Ligase | crotonobetaine + CoA + ATP → crotonobetainyl-CoA + ADP + Phosphate | cytosol | - | Y75_p0037 | -
Carnitine-CoA Ligase | L-Carnitine + ATP + CoA → Phosphate + L-Carnitinyl-CoA + ADP | cytosol | - | Y75_p0037 | -
D-Carnitine-CoA Ligase | ATP + D-Carnitine + CoA → ADP + D-carnitinyl-CoA + Phosphate | cytosol | - | Y75_p0037 | -
Cytochrome oxidase bd (ubiquinol-8: 2 protons) (periplasm) | Ubiquinol-8 [cytosol] + 2 H+ [cytosol] + 0.5 O2 [cytosol] → Ubiquinone-8 [cytosol] + 2 H+ [periplasm] + H2O [cytosol] | several | - | (Y75_p0949 and Y75_p0950) or (Y75_p0712 and Y75_p0713) | -
Cytochrome oxidase bo3 (ubiquinol-8: 4 protons) (periplasm) | Ubiquinol-8 [cytosol] + 4 H+ [cytosol] + 0.5 O2 [cytosol] → 4 H+ [periplasm] + H2O [cytosol] + Ubiquinone-8 [cytosol] | several | - | Y75_p0417 and Y75_p0418 and Y75_p0419 and Y75_p0420 | -
Formate dehydrogenase (quinone-8) (periplasm) | 2 H+ [cytosol] + Formate [periplasm] + Ubiquinone-8 [cytosol] → CO2 [periplasm] + Ubiquinol-8 [cytosol] + H+ [periplasm] | several | - | (Y75_p3294 and Y75_p3293 and Y75_p1450) or (Y75_p1450 and Y75_p1451 and Y75_p1452) | -
Glycerol-3-phosphate dehydrogenase (ubiquinone-8) | Ubiquinone-8 + Glycerol 3-phosphate → Ubiquinol-8 + Dihydroxyacetone phosphate | cytosol | - | (Y75_p2203 and Y75_p2204 and Y75_p2205) or Y75_p3751 | -
Glucose dehydrogenase (ubiquinone-8 as acceptor) (periplasm) | D-Glucose [periplasm] + H2O [periplasm] + Ubiquinone-8 [cytosol] → Ubiquinol-8 [cytosol] + H+ [periplasm] + D-Gluconate [periplasm] | several | - | Y75_p0121 or Y75_p0810 | -
Hydrogenase (ubiquinone-8: 2 protons) (periplasm) | 2 H+ [cytosol] + Ubiquinone-8 [cytosol] + H2 [cytosol] → Ubiquinol-8 [cytosol] + 2 H+ [periplasm] | several | - | (Y75_p0943 and Y75_p0944 and Y75_p0945) or (Y75_p2923 and Y75_p2924 and Y75_p2925 and Y75_p2926) or (Y75_p2657 and Y75_p2658 and Y75_p2440 and Y75_p2660 and Y75_p2661 and Y75_p2662) | -
L-LACD2 | Ubiquinone-8 + L-Lactate → Pyruvate + Ubiquinol-8 | cytosol | - | Y75_p3569 or (Y75_p0297 and Y75_p0298 and Y75_p0299) | -
Pyruvate oxidase | Pyruvate + H2O + Ubiquinone-8 → Ubiquinol-8 + Acetate + CO2 | cytosol | - | Y75_p0844 | -
D-lactate dehydrogenase | D-Lactate + Ubiquinone-8 → Ubiquinol-8 + Pyruvate | cytosol | - | Y75_p2095 | -
NADH dehydrogenase (ubiquinone-8 & 3 protons) (periplasm) | 4 H+ [cytosol] + NADH [cytosol] + Ubiquinone-8 [cytosol] → NAD+ [cytosol] + Ubiquinol-8 [cytosol] + 3 H+ [periplasm] | several | 1.6.5.3 | Y75_p2240 and Y75_p2241 and Y75_p2242 and Y75_p2243 and Y75_p2244 and Y75_p2245 and Y75_p2246 and Y75_p2247 and Y75_p2248 and Y75_p2249 and Y75_p2250 and Y75_p2251 and Y75_p2252 | -
NADH dehydrogenase (ubiquinone-8 ) | H+ + NADH + Ubiquinone-8 → Ubiquinol-8 + NAD+ | cytosol | - | Y75_p1079 | -
NADPH Quinone Reductase (Ubiquinone-8) | H+ + NADPH + Ubiquinone-8 → Ubiquinol-8 + NADP+ | cytosol | - | Y75_p2954 | -
NAD transhydrogenase | NAD+ + NADPH → NADH + NADP+ | cytosol | 1.6.1.1, 1.6.1.2, 1.6.1.3 | Y75_p3226 or (Y75_p1578 and Y75_p1579) | -
Nitrate reductase (Ubiquinol-8) (periplasm) | Ubiquinol-8 [cytosol] + 2 H+ [cytosol] + Nitrate [cytosol] → 2 H+ [periplasm] + Nitrite [cytosol] + H2O [cytosol] + Ubiquinone-8 [cytosol] | several | - | (Y75_p1441 and Y75_p1442 and Y75_p1200 and Y75_p1199) or (Y75_p1199 and Y75_p1200 and Y75_p1201 and Y75_p1202) | -
Nitrite Reductase (NADH) | 5 H+ + 3 NADH + Nitrite → 3 NAD+ + 2 H2O + Ammonium | cytosol | 1.7.1.15, 1.7.1.4 | Y75_p3810 and Y75_p3809 | -
PPK2r | Diphosphate + ATP ⇌ ADP + Inorganic triphosphate | cytosol | - | Y75_p2454 | -
PPKr | ATP + Phosphate ⇌ Diphosphate + ADP | cytosol | - | Y75_p2454 | -
Quinol monooxygenase (Ubiquinol-8) | Ubiquinol-8 + 2 O2 → 2 H+ + 2 Superoxide anion + Ubiquinone-8 | cytosol | - | Y75_p2955 | -
Succinate dehydrogenase (irreversible) | Ubiquinone-8 + Succinate → Ubiquinol-8 + Fumarate | cytosol | - | Y75_p0701 and Y75_p0702 and Y75_p0703 and Y75_p0704 | -
NAD(P) transhydrogenase (periplasm) | 2 H+ [periplasm] + NADH [cytosol] + NADP+ [cytosol] → NAD+ [cytosol] + 2 H+ [cytosol] + NADPH [cytosol] | several | 1.6.1.1 | Y75_p1578 and Y75_p1579 | -
Thioredoxin reductase (NADPH) | Oxidized thioredoxin + H+ + NADPH → Reduced thioredoxin + NADP+ | cytosol | 1.6.4.5, 1.8.1.9 | (Y75_p3394 and Y75_p0860) or (Y75_p0860 and Y75_p2535) | -
Cytochrome oxidase bd (menaquinol-8: 2 protons) (periplasm) | 2 H+ [cytosol] + Menaquinol 8 [cytosol] + 0.5 O2 [cytosol] → Menaquinone 8 [cytosol] + H2O [cytosol] + 2 H+ [periplasm] | several | - | Y75_p0949 and Y75_p0950 | -
Formate Dehydrogenase (menaquinone-8) (periplasm) | 2 H+ [cytosol] + Formate [periplasm] + Menaquinone 8 [cytosol] → CO2 [periplasm] + Menaquinol 8 [cytosol] + H+ [periplasm] | several | - | (Y75_p1450 and Y75_p1451 and Y75_p1452) or (Y75_p3294 and Y75_p3293 and Y75_p1450) | -
Dimethyl sulfoxide reductase (Menaquinol 8) | Dimethyl sulfoxide + Menaquinol 8 → H2O + Dimethyl sulfide + Menaquinone 8 | cytosol | - | Y75_p1563 and Y75_p1563 and Y75_p1565 and Y75_p1566 | -
Glycerol-3-phosphate dehydrogenase (menaquinone-8) | Menaquinone 8 + Glycerol 3-phosphate → Dihydroxyacetone phosphate + Menaquinol 8 | cytosol | - | Y75_p2203 and Y75_p2204 and Y75_p2205 | -
Dimethyl sulfoxide reductase (Menaquinol 8) (periplasm) | Dimethyl sulfoxide [periplasm] + Menaquinol 8 [cytosol] → H2O [periplasm] + Dimethyl sulfide [periplasm] + Menaquinone 8 [cytosol] | several | - | Y75_p1848 and Y75_p1849 | -
Hydrogenase (menaquinone8: 2 protons) (periplasm) | 2 H+ [cytosol] + H2 [cytosol] + Menaquinone 8 [cytosol] → Menaquinol 8 [cytosol] + 2 H+ [periplasm] | several | - | (Y75_p0943 and Y75_p0944 and Y75_p0945) or (Y75_p2923 and Y75_p2924 and Y75_p2925 and Y75_p2926) | -
Nitrate reductase (Menaquinol-8) (periplasm) | 2 H+ [cytosol] + Nitrate [cytosol] + Menaquinol 8 [cytosol] → H2O [cytosol] + 2 H+ [periplasm] + Nitrite [cytosol] + Menaquinone 8 [cytosol] | several | - | (Y75_p1441 and Y75_p1442 and Y75_p1200 and Y75_p1199) or (Y75_p1199 and Y75_p1200 and Y75_p1201 and Y75_p1202) | -
L-LACD3 | Menaquinone 8 + L-Lactate → Menaquinol 8 + Pyruvate | cytosol | - | Y75_p3569 or (Y75_p0297 and Y75_p0298 and Y75_p0299) | -
Quinol monooxygenase (menaquinol 8) | Menaquinol 8 + 2 O2 → 2 H+ + 2 Superoxide anion + Menaquinone 8 | cytosol | - | Y75_p2955 | -
NADH dehydrogenase (menaquinone-8 & 0 protons) | H+ + NADH + Menaquinone 8 → Menaquinol 8 + NAD+ | cytosol | - | Y75_p1079 | -
Trimethylamine N-oxide reductase (menaquinol 8) | H+ + Menaquinol 8 + Trimethylamine N-oxide → H2O + trimethylamine + Menaquinone 8 | cytosol | - | Y75_p1563 and Y75_p1563 and Y75_p1565 and Y75_p1566 | -
NADH dehydrogenase (menaquinone-8 & 3 protons) (periplasm) | 4 H+ [cytosol] + NADH [cytosol] + Menaquinone 8 [cytosol] → Menaquinol 8 [cytosol] + NAD+ [cytosol] + 3 H+ [periplasm] | several | 1.6.5.3 | Y75_p2240 and Y75_p2241 and Y75_p2242 and Y75_p2243 and Y75_p2244 and Y75_p2245 and Y75_p2246 and Y75_p2247 and Y75_p2248 and Y75_p2249 and Y75_p2250 and Y75_p2251 and Y75_p2252 | -
Trimethylamine N-oxide reductase (menaquinol 8) (periplasm) | Menaquinol 8 [cytosol] + H+ [periplasm] + Trimethylamine N-oxide [periplasm] → H2O [periplasm] + trimethylamine [periplasm] + Menaquinone 8 [cytosol] | several | - | (Y75_p0969 and Y75_p0970) or (Y75_p1848 and Y75_p1849) | -
NADPH Quinone Reductase (Menaquinone-8) | H+ + NADPH + Menaquinone 8 → Menaquinol 8 + NADP+ | cytosol | - | Y75_p2954 | -
Dimethyl sulfoxide reductase (Demethylmenaquinol 8) (periplasm) | Dimethyl sulfoxide [periplasm] + 2-Demethylmenaquinol 8 [cytosol] → H2O [periplasm] + Dimethyl sulfide [periplasm] + 2-Demethylmenaquinone 8 [cytosol] | several | - | Y75_p1848 and Y75_p1849 | -
Glycerol-3-phosphate dehydrogenase (demethylmenaquinone-8) | 2-Demethylmenaquinone 8 + Glycerol 3-phosphate → 2-Demethylmenaquinol 8 + Dihydroxyacetone phosphate | cytosol | 1.1.99.5 | Y75_p2203 and Y75_p2204 and Y75_p2205 | -
Trimethylamine N-oxide reductase (demethylmenaquinol 8) (periplasm) | 2-Demethylmenaquinol 8 [cytosol] + H+ [periplasm] + Trimethylamine N-oxide [periplasm] → H2O [periplasm] + trimethylamine [periplasm] + 2-Demethylmenaquinone 8 [cytosol] | several | - | (Y75_p0969 and Y75_p0970) or (Y75_p1848 and Y75_p1849) | -
Hydrogenase (Demethylmenaquinone-8: 2 protons) (periplasm) | 2 H+ [cytosol] + H2 [cytosol] + 2-Demethylmenaquinone 8 [cytosol] → 2 H+ [periplasm] + 2-Demethylmenaquinol 8 [cytosol] | several | 1.18.99.1 | (Y75_p0943 and Y75_p0944 and Y75_p0945) or (Y75_p2923 and Y75_p2924 and Y75_p2925 and Y75_p2926) | -
NADH dehydrogenase (demethylmenaquinone-8 & 3 protons) (periplasm) | 4 H+ [cytosol] + NADH [cytosol] + 2-Demethylmenaquinone 8 [cytosol] → 3 H+ [periplasm] + 2-Demethylmenaquinol 8 [cytosol] + NAD+ [cytosol] | several | 1.6.5.3 | Y75_p2240 and Y75_p2241 and Y75_p2242 and Y75_p2243 and Y75_p2244 and Y75_p2245 and Y75_p2246 and Y75_p2247 and Y75_p2248 and Y75_p2249 and Y75_p2250 and Y75_p2251 and Y75_p2252 | -
NADH dehydrogenase (demethylmenaquinone-8 & 0 protons) | H+ + NADH + 2-Demethylmenaquinone 8 → NAD+ + 2-Demethylmenaquinol 8 | cytosol | - | Y75_p1079 | -
NADPH Quinone Reductase (2-Demethylmenaquinone-8) | H+ + NADPH + 2-Demethylmenaquinone 8 → NADP+ + 2-Demethylmenaquinol 8 | cytosol | - | Y75_p2954 | -

Genes: Y75_p3432, Y75_p3431, Y75_p3430, Y75_p3437, Y75_p3436, Y75_p3435, Y75_p3434, Y75_p3433, Y75_p3429, Y75_p0038, Y75_p0037, Y75_p0036, Y75_p0949, Y75_p0950, Y75_p0712, Y75_p0713, Y75_p0417, Y75_p0418, Y75_p0419, Y75_p0420, Y75_p1563, Y75_p1565, Y75_p1566, Y75_p1848, Y75_p1849, Y75_p3294, Y75_p3293, Y75_p1450, Y75_p1451, Y75_p1452, Y75_p2203, Y75_p2204, Y75_p2205, Y75_p3751, Y75_p0121, Y75_p0810, Y75_p0943, Y75_p0944, Y75_p0945, Y75_p2923, Y75_p2924, Y75_p2925, Y75_p2926, Y75_p2657, Y75_p2658, Y75_p2440, Y75_p2660, Y75_p2661, Y75_p2662, Y75_p3569, Y75_p0297, Y75_p0298, Y75_p0299, Y75_p2095, Y75_p1079, Y75_p2240, Y75_p2241, Y75_p2242, Y75_p2243, Y75_p2244, Y75_p2245, Y75_p2246, Y75_p2247, Y75_p2248, Y75_p2249, Y75_p2250, Y75_p2251, Y75_p2252, Y75_p2954, Y75_p3226, Y75_p1578, Y75_p1579, Y75_p1441, Y75_p1442, Y75_p1200, Y75_p1199, Y75_p1201, Y75_p1202, Y75_p3810, Y75_p3809, Y75_p0844, Y75_p2454, Y75_p2955, Y75_p0701, Y75_p0702, Y75_p0703, Y75_p0704, Y75_p0969, Y75_p0970, Y75_p3394, Y75_p0860, Y75_p2535

Subsystem: Oxidative Phosphorylation